One subsystem of Path2Models BMID000000142037, a genome-scale metabolic model of Clostridium botulinum (strain ATCC 19397 / Type A): 25 reactions and 41 genes.
The model assigns no subsystems; reactions are grouped by the KEGG pathway of their KEGG reaction, so a group may be only a fragment of its pathway. Arrows are two-way because the pipeline did not curate directions.

1. Acetyl-CoA:acetyl-CoA C-acetyltransferase, EC 2.3.1.16, 2.3.1.9
   CoA + acetoacetyl-CoA(4-) <=> 2 acetyl-CoA(4-)  (intracellular)
   Genes: CLB_3236

2. Acetyl-CoA:formate C-acetyltransferase, EC 1.97.1.4, 2.3.1.54
   CoA + pyruvate <=> acetyl-CoA(4-) + formate  (intracellular)
   Genes: CLB_2055 or CLB_3219 or CLB_3252 or CLB_0739 or CLB_1647 or CLB_1648 or CLB_1650 or CLB_1651 or MetaCyc_GH1E_2032_MONOMER or MetaCyc_GH1E_3185_MONOMER or MetaCyc_GH1E_3218_MONOMER

3. Butanoyl-CoA:acetate CoA-transferase, EC 2.8.3.8
   acetyl-CoA(4-) + butyrate <=> butanoyl-CoA + acetate  (intracellular)
   Genes: CLB_2790 or CLB_2791 or MetaCyc_GH1E_2759_MONOMER

4. acetyl-CoA: 4-hydroxybutanoate CoA transferase, EC 2.8.3.-
   acetyl-CoA(4-) + 4-hydroxybutyrate <=> 4-hydroxybutyryl-CoA(4-) + acetate  (intracellular)

5. 4-hydroxybutanoyl-CoA hydro-lyase, EC 4.2.1.120
   H2O + vinylacetyl-CoA(4-) <=> 4-hydroxybutyryl-CoA(4-)  (intracellular)

6. Butanoyl-CoA:oxygen 2-oxidoreductase, EC 1.3.3.6, 1.3.8.1, 1.3.8.7, 1.3.99.-, 1.3.99.2, 1.3.99.3
   H(+) + crotonoyl-CoA(4-) + FADH2 <=> H(+) + butanoyl-CoA + FAD  (intracellular)
   Genes: CLB_3235

7. Butanoyl-CoA:(acceptor) 2,3-oxidoreductase, EC 1.3.1.44, 1.3.8.1, 1.3.99.2
   H(+) + NADH(2-) + crotonoyl-CoA(4-) <=> butanoyl-CoA + NAD(+)  (intracellular)
   Genes: CLB_3235

8. butanoyl-CoA:phosphate butanoyltransferase, EC 2.3.1.19
   CoA + butanoyl phosphate(2-) <=> butanoyl-CoA + phosphate  (intracellular)
   Genes: CLB_3483 or MetaCyc_GH1E_3448_MONOMER

9. butanal:NAD+ oxidoreductase (CoA-acylating), EC 1.2.1.10, 1.2.1.57
   H(+) + NADH(2-) + butanoyl-CoA <=> butanal + CoA + NAD(+)  (intracellular)
   Genes: CLB_0388 or CLB_2045

10. R03544, EC 1.1.1.-
   H(+) + NADH(2-) + butanal <=> butan-1-ol + NAD(+)  (intracellular)
   Genes: CLB_1432 or MetaCyc_GH1E_1411_MONOMER or MetaCyc_GH1E_1637_MONOMER

11. R03545, EC 1.1.1.-
   H(+) + butanal + NADPH <=> butan-1-ol + NADP(+)  (intracellular)
   Genes: CLB_1432 or MetaCyc_GH1E_1637_MONOMER

12. (S)-3-Hydroxybutanoyl-CoA:NADP+ oxidoreductase, EC 1.1.1.157, 1.1.1.35
   H(+) + acetoacetyl-CoA(4-) + NADPH <=> (S)-3-hydroxybutanoyl-CoA(4-) + NADP(+)  (intracellular)
   Genes: CLB_3237

13. (S)-3-Hydroxybutanoyl-CoA hydro-lyase, EC 4.2.1.-, 4.2.1.116, 4.2.1.17, 4.2.1.55
   H2O + crotonoyl-CoA(4-) <=> (S)-3-hydroxybutanoyl-CoA(4-)  (intracellular)
   Genes: CLB_3238 or MetaCyc_GH1E_3204_MONOMER

14. (S)-3-Hydroxybutanoyl-CoA:NAD+ oxidoreductase, EC 1.1.1.157, 1.1.1.211, 1.1.1.35
   H(+) + NADH(2-) + acetoacetyl-CoA(4-) <=> (S)-3-hydroxybutanoyl-CoA(4-) + NAD(+)  (intracellular)
   Genes: CLB_3237

15. 4-Hydroxybutanoate:NAD+ oxidoreductase, EC 1.1.1.61
   H(+) + NADH(2-) + 4-oxobutanoate <=> 4-hydroxybutyrate + NAD(+)  (intracellular)
   Genes: MetaCyc_GH1E_2040_MONOMER

16. butanal:NADP+ oxidoreductase (CoA-acylating), EC 1.2.1.10, 1.2.1.57
   H(+) + butanoyl-CoA + NADPH <=> butanal + CoA + NADP(+)  (intracellular)
   Genes: MetaCyc_GH1E_376_MONOMER

17. Butanoate:CoA ligase (AMP-forming), EC 6.2.1.2, 6.2.1.30
   diphosphate(3-) + AMP + butanoyl-CoA <=> CoA + ATP + butyrate  (intracellular)
   Genes: CLB_2790 or CLB_2791

18. ATP:butanoate 1-phosphotransferase, EC 2.7.2.7
   ATP + butyrate <=> butanoyl phosphate(2-) + ADP  (intracellular)
   Genes: CLB_3482 or CLB_3484 or MetaCyc_GH1E_3447_MONOMER or MetaCyc_GH1E_3449_MONOMER

19. pyruvate:ferredoxin 2-oxidoreductase (CoA-acetylating), EC 1.2.7.-, 1.2.7.1
   H(+) + CO(2) + reduced ferredoxin + acetyl-CoA(4-) <=> CoA + oxidized ferredoxin + pyruvate  (intracellular)
   Genes: CLB_1223 or CLB_2701 or CLB_0739 or CLB_1647 or CLB_1648 or CLB_1650 or CLB_1651 or CLB_2055 or CLB_3219 or CLB_3252 or MetaCyc_GH1E_1204_MONOMER or MetaCyc_GH1E_2670_MONOMER

20. pyruvate:pyruvate acetaldehydetransferase (decarboxylating), EC 2.2.1.6, 4.1.3.18
   H(+) + 2 pyruvate <=> CO(2) + 2-acetyllactate  (intracellular)

21. L-glutamate 1-carboxy-lyase (4-aminobutanoate-forming), EC 4.1.1.15, 4.1.1.19
   H(+) + L-glutamate <=> CO(2) + 4-aminobutanoate  (intracellular)
   Genes: CLB_1854 or MetaCyc_GH1E_1831_MONOMER

22. Glutaconyl-1-CoA carboxy-lyase, EC 1.3.8.6, 4.1.1.70
   H(+) + trans-glutaconyl-CoA <=> CO(2) + crotonoyl-CoA(4-)  (intracellular)

23. (3R)-3-Hydroxybutanoyl-CoA hydro-lyase, EC 1.1.1.36, 4.2.1.55
   H2O + crotonoyl-CoA(4-) <=> (R)-3-hydroxybutanoyl-CoA(4-)  (intracellular)
   Genes: CLB_3238 or MetaCyc_GH1E_3204_MONOMER

24. Vinylacetyl-CoA delta3-delta2-isomerase, EC 5.3.3.3
   crotonoyl-CoA(4-) <=> vinylacetyl-CoA(4-)  (intracellular)

25. R03937, EC 4.2.1.-
   4 H(+) + H2O + trans-glutaconyl-CoA <=> 3 H(+) + 2-Hydroxyglutaryl-CoA  (intracellular)
   Genes: MetaCyc_GH1E_1551_MONOMER or MetaCyc_GH1E_1552_MONOMER or MetaCyc_GH1E_2107_MONOMER

Genes: CLB_3235, CLB_3236, CLB_1854, MetaCyc_GH1E_1831_MONOMER, CLB_3237, CLB_2055, CLB_3219, CLB_3252, CLB_0739, CLB_1647, CLB_1648, CLB_1650, CLB_1651, MetaCyc_GH1E_2032_MONOMER, MetaCyc_GH1E_3185_MONOMER, MetaCyc_GH1E_3218_MONOMER, CLB_3238, MetaCyc_GH1E_3204_MONOMER, CLB_3483, MetaCyc_GH1E_3448_MONOMER, CLB_0388, CLB_2045, CLB_1432, MetaCyc_GH1E_1411_MONOMER, MetaCyc_GH1E_1637_MONOMER, CLB_2790, CLB_2791, MetaCyc_GH1E_2759_MONOMER, CLB_3482, CLB_3484, MetaCyc_GH1E_3447_MONOMER, MetaCyc_GH1E_3449_MONOMER, CLB_1223, CLB_2701, MetaCyc_GH1E_1204_MONOMER, MetaCyc_GH1E_2670_MONOMER, MetaCyc_GH1E_1551_MONOMER, MetaCyc_GH1E_1552_MONOMER, MetaCyc_GH1E_2107_MONOMER, MetaCyc_GH1E_2040_MONOMER, MetaCyc_GH1E_376_MONOMER

Subsystem: Butanoate metabolism